One subsystem of Path2Models BMID000000142691, a genome-scale metabolic model of Synechococcus sp. (strain ATCC 27167 / PCC 6312): 24 reactions and 14 genes.
The model assigns no subsystems; reactions are grouped by the KEGG pathway of their KEGG reaction, so a group may be only a fragment of its pathway. Arrows are two-way because the pipeline did not curate directions.

- H2O + citraconate(2-) <=> D-erythro-3-methylmalate(2-) in the intracellular. R03898 (EC 4.2.1.35), encoded by Syn6312_1559 or Syn6312_2270. KEGG R03898.
- NADH(2-) + CO(2) + 2-oxobutanoate <=> D-erythro-3-methylmalate(2-) + NAD(+) in the intracellular. (2R,3S)-3-methylmalate:NAD+ oxidoreductase (EC 1.1.1.85, 1.1.1.n5), encoded by Syn6312_0612. KEGG R00994.
- H(+) + NADH(2-) + (2S)-2-isopropyl-3-oxosuccinate(2-) <=> NAD(+) + (2R,3S)-3-isopropylmalate(2-) in the intracellular. 3-Isopropylmalate:NAD+ oxidoreductase (EC 1.1.1.85), encoded by Syn6312_0612. KEGG R04426.
- (2R,3S)-3-isopropylmalate(2-) <=> 2-isopropylmaleate(2-) + H2O in the intracellular. 3-Isopropylmalate hydro-lyase (EC 4.2.1.33), encoded by Syn6312_1559 or Syn6312_2270. KEGG R04001.
- (2S)-2-isopropylmalate(2-) <=> 2-isopropylmaleate(2-) + H2O in the intracellular. 2-Isopropylmalate hydro-lyase (EC 4.2.1.33), encoded by Syn6312_1559 or Syn6312_2270. KEGG R03968.
- H(+) + NADH(2-) + NH4(+) + 4-methyl-2-oxopentanoate <=> L-leucine zwitterion + H2O + NAD(+) in the intracellular. L-leucine:NAD+ oxidoreductase (deaminating) (EC 1.4.1.9), encoded by Syn6312_0577 or Syn6312_1280. KEGG R01088.
- 4-methyl-2-oxopentanoate + L-glutamate <=> L-leucine zwitterion + 2-oxoglutarate in the intracellular. L-Leucine:2-oxoglutarate aminotransferase (EC 2.6.1.42, 2.6.1.6, 2.6.1.67), encoded by Syn6312_0577 or Syn6312_1280. KEGG R01090.
- 3-methyl-2-oxobutanoate + L-glutamate <=> L-valine zwitterion + 2-oxoglutarate in the intracellular. L-Valine:2-oxoglutarate aminotransferase (EC 2.6.1.42, 2.6.1.6), encoded by Syn6312_0577 or Syn6312_1280 or Syn6312_1958. KEGG R01214.
- 2-oxoglutarate + L-isoleucine zwitterion <=> (S)-3-methyl-2-oxovalerate + L-glutamate in the intracellular. L-Isoleucine:2-oxoglutarate aminotransferase (EC 2.6.1.42, 2.6.1.67), encoded by Syn6312_0577 or Syn6312_1280. KEGG R02199.
- H2O + (S)-3-methyl-2-oxovalerate <=> (2R,3R)-2,3-dihydroxy-3-methylpentanoate in the intracellular. (R)-2,3-Dihydroxy-3-methylpentanoate hydro-lyase (EC 4.2.1.9), encoded by Syn6312_1791. KEGG R05070.
- H(+) + (R)-3-hydroxy-3-methyl-2-oxopentanoate + NADPH <=> (2R,3R)-2,3-dihydroxy-3-methylpentanoate + NADP(+) in the intracellular. (R)-2,3-Dihydroxy-3-methylpentanoate:NADP+ oxidoreductase (isomerizing) (EC 1.1.1.86), encoded by Syn6312_3449. KEGG R05068.
- H(+) + 3-hydroxy-3-methyl-2-oxobutanoate + NADPH <=> NADP(+) + 2,3-dihydroxy-3-methylbutanoate in the intracellular. (R)-2,3-Dihydroxy-3-methylbutanoate:NADP+ oxidoreductase (isomerizing) (EC 1.1.1.86), encoded by Syn6312_3449. KEGG R04440.
- 2,3-dihydroxy-3-methylbutanoate <=> H2O + 3-methyl-2-oxobutanoate in the intracellular. 2,3-Dihydroxy-3-methylbutanoate hydro-lyase (EC 4.2.1.9), encoded by Syn6312_1791. KEGG R01209, R04441.
- H2O + acetyl-CoA(4-) + 3-methyl-2-oxobutanoate <=> H(+) + CoA + (2S)-2-isopropylmalate(2-) in the intracellular. acetyl-CoA:3-methyl-2-oxobutanoate C-acetyltransferase (thioester-hydrolysing, carboxymethyl-forming) (EC 2.3.3.13, 4.1.3.12), encoded by Syn6312_1391 or Syn6312_1572. KEGG R01213.
- 3-methyl-2-oxobutanoate + L-alanine zwitterion <=> L-valine zwitterion + pyruvate in the intracellular. L-Valine:pyruvate aminotransferase (EC 2.6.1.66), encoded by Syn6312_1958 or Syn6312_0577 or Syn6312_1280. KEGG R01215.
- H(+) + 2-oxobutanoate + pyruvate <=> (S)-2-hydroxy-2-ethyl-3-oxobutanoate + CO(2) in the intracellular. pyruvate:2-oxobutanoate acetaldehydetransferase (decarboxylating) (EC 2.2.1.6, 4.1.3.18), encoded by Syn6312_0162 or Syn6312_1427 or Syn6312_3243. KEGG R08648.
- (S)-2-hydroxy-2-ethyl-3-oxobutanoate <=> (R)-3-hydroxy-3-methyl-2-oxopentanoate in the intracellular. (S)-2-Aceto-2-hydroxybutanoate:NADP+ oxidoreductase (isomerizing) (EC 1.1.1.86, 5.4.99.3), encoded by Syn6312_3449. KEGG R05069.
- H(+) + 2 pyruvate <=> CO(2) + 2-acetyllactate in the intracellular. pyruvate:pyruvate acetaldehydetransferase (decarboxylating) (EC 2.2.1.6, 4.1.3.18), encoded by Syn6312_0162 or Syn6312_1427 or Syn6312_3243. KEGG R00006, R00226.
- 3-hydroxy-3-methyl-2-oxobutanoate <=> 2-acetyllactate in the intracellular. 2-Acetolactate methylmutase (EC 1.1.1.86, 5.4.99.3), encoded by Syn6312_3449. KEGG R03052, R05071.
- H(+) + (2S)-2-isopropyl-3-oxosuccinate(2-) <=> CO(2) + 4-methyl-2-oxopentanoate in the intracellular. R01652 (EC 1.1.1.85), encoded by Syn6312_0612. KEGG R01652.
- H(+) + NADH(2-) + NH4(+) + 3-methyl-2-oxobutanoate <=> L-valine zwitterion + H2O + NAD(+) in the intracellular. L-Valine:NAD+ oxidoreductase(deaminating) (EC 1.4.1.23, 1.4.1.9), encoded by Syn6312_0577 or Syn6312_1280 or Syn6312_1958. KEGG R01434.
- H2O + L-isoleucine zwitterion + NAD(+) <=> H(+) + NADH(2-) + NH4(+) + (S)-3-methyl-2-oxovalerate in the intracellular. L-Isoleucine:NAD+ oxidoreductase(deaminating) (EC 1.4.1.9), encoded by Syn6312_0577 or Syn6312_1280. KEGG R02196.
- NH4(+) + 2-oxobutanoate <=> L-threonine zwitterion in the intracellular. L-threonine ammonia-lyase (2-oxobutanoate-forming) (EC 4.3.1.19), encoded by Syn6312_1527. KEGG R00996.
- H2O + citraconate(2-) <=> D-citramalate(2-) in the intracellular. (R)-2-Methylmalate hydro-lyase (EC 4.2.1.35), encoded by Syn6312_1559 or Syn6312_2270. KEGG R03896.

Genes: Syn6312_1527, Syn6312_0577, Syn6312_1280, Syn6312_1958, Syn6312_1559, Syn6312_2270, Syn6312_0612, Syn6312_3449, Syn6312_1391, Syn6312_1572, Syn6312_1791, Syn6312_0162, Syn6312_1427, Syn6312_3243

Subsystem: Valine, leucine and isoleucine biosynthesis